AGORA2 Escherichia coli FRIK523: Nucleotide salvage pathway
Organism: Escherichia coli FRIK523
4 reactions and 6 genes.

1. Adenine Phosphoribosyltransferase (ADPT), EC 2.4.2.7, 2.4.2.8
   Adenine + 5-Phospho-alpha-D-ribose 1-diphosphate -> AMP + Diphosphate  (cytosol)
   Genes: WP_001301904.1 or BC86_RS04100

2. Guanine Phosphoribosyltransferase (GUAPRT), EC 2.4.2.22, 2.4.2.7, 2.4.2.8
   Guanine + 5-Phospho-alpha-D-ribose 1-diphosphate -> GMP + Diphosphate  (cytosol)
   Genes: BC86_RS01990 or BC86_RS02760

3. Hypoxanthine Phosphoribosyltransferase (Hypoxanthine) (HXPRT), EC 2.4.2.8
   Hypoxanthine + 5-Phospho-alpha-D-ribose 1-diphosphate -> IMP + Diphosphate  (cytosol)
   Genes: BC86_RS01990

4. uracil phosphoribosyltransferase (UPPRT), EC 2.4.2.9
   5-Phospho-alpha-D-ribose 1-diphosphate + uracil -> Diphosphate + UMP  (cytosol)
   Genes: (WP_001295473.1 or BC86_RS18780) and unknown gene